One subsystem of RA10 (SystemsBioinformatics/pub-data), a genome-scale metabolic model of Pseudomonas putida KT2440: 4 reactions and 6 genes.

1. (S)-3-hydroxybutyryl-CoA dehydrogenase;hydroxybutyryl-coA dehydrogenase;(S)-3-hydroxybutanoyl-CoA dehydrogeanse, EC 1.1.1.35
   NAD+ + (S)-3-hydroxybutanoyl-CoA <-> acetoacetyl-CoA + NADH + H+  (system)
   Genes: PP_3755

2. acetyl-CoA acetyltransferase;acetyl-CoA C-acetyltransferase;acetoacetyl-CoA beta-ketothiolase;acetoacetyl-CoA thiolase, EC 2.3.1.9
   2 acetyl-CoA <-> acetoacetyl-CoA + CoA  (system)
   Genes: PP_2215 or PP_3754 or PP_4636

3. (S)-3-hydroxybutanoyl-CoA hydro-lyase (crotonoyl-CoA-forming);3-hydroxybutyryl-CoA dehydratase;crotonase;(S)-3-hydroxybutanoyl-CoA hydratase;crotonyl-CoA hydratase, EC 4.2.1.150
   (S)-3-hydroxybutanoyl-CoA <-> crotonyl-CoA + H2O  (system)
   Genes: PP_3726

4. butyryl-CoA dehydrogenase;butanoyl-CoA dehydrogenase, EC 1.3.8.1
   crotonyl-CoA + ETF-Reduced -> butanoyl-CoA + ETF-Oxidized + H+  (system)
   Genes: PP_3725
   Evidence: PMID 13130521, 13319294, 13130522, 7601336

Genes: PP_3755, PP_2215, PP_3754, PP_4636, PP_3726, PP_3725

Subsystem: pyruvate fermentation to butanoate